Nicotinate and nicotinamide metabolism in Lactobacillus delbrueckii
Subsystem of Lactobacillus_delbrueckii_subsp__bulgaricus_ATCC_11842_SEED_model (Waschina/gapseqEval), a genome-scale metabolic model of Lactobacillus delbrueckii. It holds 12 reactions and 8 genes.
The model file names no subsystems; reactions are grouped by the subsystem or pathway that their identifiers have in BiGG, VMH, KEGG or MetaCyc, so a group may be only a fragment of its pathway.

1. Nicotinamide amidohydrolase (rxn00938_c0), EC 3.5.1.19, 3.5.1.4
   H2O + Nicotinamide → NH3 + Niacin  (cytosol_0)
   Genes: fig|390333.7.peg.288

2. Nicotinate D ribonucleotide diphosphate phosphoribosyltransferase (rxn01265_c0), EC 2.4.2.11
   PPi + Nicotinate ribonucleotide ⇌ PRPP + Niacin  (cytosol_0)
   Genes: fig|390333.7.peg.286

3. Nicotinate nucleotide pyrophosphate phosphoribosyltransferase carboxylating (rxn02402_c0), EC 2.4.2.19
   H+ + PRPP + Quinolinate → CO2 + PPi + Nicotinate ribonucleotide  (cytosol_0)
   Genes: fig|390333.7.peg.265

4. Nicotinate D-ribonucleotide phosphohydrolase (rxn02400_c0), EC 3.1.3.5
   H2O + Nicotinate ribonucleotide → Phosphate + Nicotinate D-ribonucleoside  (cytosol_0)
   Genes: fig|390333.7.peg.1221

5. ATP:nicotinamide-nucleotide adenylyltransferase (rxn02155_c0), EC 2.7.7.1, 2.7.7.18
   ATP + Nicotinate ribonucleotide ⇌ PPi + Deamido-NAD  (cytosol_0)
   Genes: fig|390333.7.peg.1349 or fig|390333.7.peg.1349

6. deamido NAD plus ammonia ligase AMP forming (rxn00138_c0), EC 6.3.1.5, 6.3.5.1
   ATP + NH3 + Deamido-NAD → NAD + PPi + AMP + 2 H+  (cytosol_0)
   Genes: fig|390333.7.peg.408

7. ATP:NAD+ 2'-phosphotransferase (rxn00077_c0), EC 2.7.1.23
   ATP + NAD ⇌ NADP + ADP + H+  (cytosol_0)
   Genes: fig|390333.7.peg.534

8. L-aspartate:NAD+ oxidoreductase (deaminating) (rxn05119_c0), EC 1.4.1.21
   L-Aspartate + NAD → 2 H+ + NADH + Iminoaspartate  (cytosol_0)
   Genes: unknown gene

9. glycerone phosphate iminosuccinate alkyltransferase cyclizing (rxn02988_c0), EC 2.5.1.72
   Glycerone-phosphate + Iminoaspartate → Phosphate + Quinolinate + 2 H2O  (cytosol_0)
   Genes: unknown gene

10. Nicotinamide ribonucleotide phosphohydrolase (rxn01670_c0), EC 3.1.3.5
   H2O + Nicotinamide ribonucleotide → Phosphate + N-Ribosylnicotinamide  (cytosol_0)
   Genes: fig|390333.7.peg.1221

11. ATP:N-ribosylnicotinamide 5'-phosphotransferase (rxn01671_c0), EC 2.7.1.22
   ATP + N-Ribosylnicotinamide ⇌ ADP + H+ + Nicotinamide ribonucleotide  (cytosol_0)
   Genes: fig|390333.7.peg.1177

12. ATP:nicotinamide-nucleotide adenylyltransferase (rxn00105_c0), EC 2.7.7.1, 2.7.7.18
   ATP + Nicotinamide ribonucleotide ⇌ NAD + PPi  (cytosol_0)
   Genes: fig|390333.7.peg.1349

Genes: fig|390333.7.peg.1221, fig|390333.7.peg.265, fig|390333.7.peg.288, fig|390333.7.peg.1349, fig|390333.7.peg.286, fig|390333.7.peg.1177, fig|390333.7.peg.534, fig|390333.7.peg.408